iCW773 (harounbensaadi/GSM-Corynebacterium-glutamicum): Reactions with no subsystem
Organism: Corynebacterium glutamicum ATCC 13032
66 reactions and 47 genes.

reaction | equation | compartment | EC | gene rule | PMID
ACHMSC | O-AcetyL L homoserine + L_Cysteine -> Acetate + L_Cystathionine + H+ | cytosol | - | - | -
ALDD19x: aldehyde dehydrogenase (phenylacetaldehyde, NAD) | H2O + Nicotinamide adenine dinucleotide + Phenylacetaldehyde -> 2 H+ + Nicotinamide adenine dinucleotide - reduced + Phenylacetic acid | cytosol | - | cg3096 | - Closed in the default model.
HSST_2 | L_Homoserine + SuccinyL_CoA -> Coenzyme A + O-Succinyl-L-homoserine | cytosol | - | - | -
MALGT: maltose alpha_D_glucosyltransferase | Maltose -> Trehalose | cytosol | - | cg2529 | - Closed in the default model.
TDCM_FREE | ATP + tmcm + Trehalose -> ADP + tdcm | cytosol | - | - | -
MYCOLI: MYCOLICACID_Ass | 3.5911 freemyco + 0.044346 tdcm + 0.071339 tmcm -> mycoli | cytosol | - | - | -
CG_biomass_cgl_ATCC13032: cgl biomass objective function (ATCC13032) | 0.098705 arabino + 47.7 ATP + 0.01039 DNA + 47.7 H2O + 0.062224 ions + 0.10598 mycoli + 0.098705 peptid + 0.029092 phosph + 0.54028 protein + 0.05195 RNA c + 0.002679 soluble_pool -> 47.7 ADP + Biomass: total + 47.7 H+ + 47.7 Phosphate | cytosol | - | - | -
TMCM_FREE | ATP + freemyco + Trehalose -> ADP + tmcm | cytosol | - | - | -
TREptsp: trehalose via PEP:Pyr | Phosphoenolpyruvate + Trehalose -> Pyruvate + alpha,alpha'-Trehalose 6-phosphate | cytosol | - | cg3182 or cg3186 or cg2117 | -
PYRC: pyruvate carboxylase | ATP + Bicarbonate + Pyruvate -> ADP + H+ + Oxaloacetate + Phosphate | cytosol | - | cg0791 | -
2METS: 2_Methylcitrate synthase | H2O + Oxaloacetate + PropanoyL_CoA -> Coenzyme A + hcat | cytosol | - | cg0762 | - Closed in the default model.
PPASUCC | Oxaloacetate + Propionate (n-C3:0) -> Pyruvate + Succinate | cytosol | - | - | - Closed in the default model.
LDH: L_lactate dehydrogenase | H+ + Nicotinamide adenine dinucleotide - reduced + Pyruvate -> L_Lactate + Nicotinamide adenine dinucleotide | cytosol | - | cg3219 | -
TRE6p: trehalose-6-phosphate hydrolase | H2O + alpha,alpha'-Trehalose 6-phosphate -> D_Glucose 6-phosphate + D_Glucose | cytosol | - | - | -
INPTH: inositoL_3-phosphate synthase | D_Glucose 6-phosphate -> 1D_myo-Inositol 1-phosphate | cytosol | - | cg3323 | - Closed in the default model.
PEPTH: PEPTIDOGLYCAN_Ass | 0.89721 D AlanyL D alanine + 2.2426 ATP + 0.48358 D_Glucose + 0.48358 Glycine + 2.2426 H2O + 0.48358 UDP-N-acetyL D glucosamine + 0.48358 UDP-N-acetylmuramate + 0.48358 UDP-N-acetylmuramoyL L alanyL D gamma-glutamyL meso-2,6 Diaminopimelate -> 2.2426 ADP + 0.49233 L_Alanine + 2.2426 H+ + peptid + 2.2426 Phosphate + 0.48358 UDP + 0.48358 UMP | cytosol | - | - | -
VPAMT: Valine-pyruvate aminotransferase | 3 MethyL 2-oxobutanoate + L_Alanine -> Pyruvate + L_Valine | cytosol | - | cg3149 | -
PROTEIN | 1.3527 L_Alanine + 0.38519 L_Arginine + 0.39281 L_Asparagine + 0.39281 L_Aspartate + 40.0656 ATP + 0.089437 L_Cysteine + 0.69314 L_Glutamine + 1.1139 L_Glutamate + 0.71651 Glycine + 30.7601 H2O + 0.13619 L_Histidine + 0.38316 L_Isoleucine + 0.71347 L_Leucine + 0.37909 L_Lysine + 0.15347 L_Methionine + 0.26018 L_Phenylalanine + 0.32319 L_Proline + 0.498 L_Serine + 0.5539 L_Threonine + 0.055899 L_Tryptophan + 0.15753 L_Tyrosine + 0.55492 L_Valine -> 40.0656 ADP + 40.0656 H+ + 40.0656 Phosphate + protein | cytosol | - | - | -
MAN1PG: mannose-1-phosphate guanylyltransferase | GTP + D_Mannose 1-phosphate -> GDP D mannose + Diphosphate | cytosol | - | cg0849 | - Closed in the default model.
MSDH: methylmalonate_Semialdehyde dehydrogenase | 2 MethyL 3-oxopropanoate + Coenzyme A + H2O + Nicotinamide adenine dinucleotide -> Bicarbonate + Nicotinamide adenine dinucleotide - reduced + PropanoyL_CoA | cytosol | - | cg0199 or cg0355 | - Closed in the default model.
MM_COA_ADD5: PropanoyL_CoA:carbon_Dioxide ligase (ADP-forming) | ATP + Bicarbonate + PropanoyL_CoA -> ADP + H+ + (S) MethylmalonyL CoA + Phosphate | cytosol | - | cg0811 | - Closed in the default model.
UDPARA | H+ + alpha_D_Ribose 5-phosphate + UTP -> Diphosphate + udpara | cytosol | - | - | -
ARATH: ARABINOGALACTAN_Ass | 6.6402 udpara + 0.71115 UDPgalactose -> arabino + 7.3514 UDP | cytosol | - | - | -
MAN2D: mannitol 2_Dehydrogenase | D_Fructose + H+ + Nicotinamide adenine dinucleotide - reduced -> D_Mannitol + Nicotinamide adenine dinucleotide | cytosol | - | cg0143 | - Closed in the default model.
HDPA1: dihydroxyacetone phosphate phosphatase | Dihydroxyacetone + Phosphate -> Dihydroxyacetone phosphate + H2O | cytosol | - | - | - Closed in the default model.
HDPA2: dihydroxyacetone phosphate phosphatase2 | ATP + Dihydroxyacetone -> ADP + Dihydroxyacetone phosphate | cytosol | - | - | - Closed in the default model.
CSND: Creatinine deaminase | Creatinine + H2O -> Ammonia + N_Methylhydantoin | cytosol | - | cg0104 | - Closed in the default model.
UREAAH: urea amidohydrolase | H2O + Urea -> CO2 + 2 Ammonium | cytosol | - | cg0113 and cg0114 and cg0115 | - Closed in the default model.
BTNAMP: Biotin:CoA ligase (AMP-forming) | ATP + Biotin + H+ -> BiotinyL_5-AMP + Diphosphate | cytosol | - | - | - Closed in the default model.
BAMPN: BiotinyL_5'-AMP:apo-[carboxylase] ligase (AMP-forming) | Apo-[carboxylase] + BiotinyL_5-AMP -> AMP + Holo-[carboxylase] + H+ | cytosol | - | - | - Closed in the default model.
UAMDH: UDP-N-acetylmuramate dehydrogenase | H+ + Nicotinamide adenine dinucleotide phosphate - reduced + UDP-N-acetyl-3-O-(1-carboxyvinyl)-D-glucosamine -> Nicotinamide adenine dinucleotide phosphate + UDP-N-acetylmuramate | cytosol | - | cg0423 and cg0476 | -
GLYOD: glycolate oxidase | Glycolate + O2 -> Glyoxylate + Hydrogen peroxide | cytosol | - | cg2543 | - Closed in the default model.
MSDHD: malonate_Semialdehyde dehydrogenase | Coenzyme A + Malonate semialdehyde + Nicotinamide adenine dinucleotide -> AcetyL_CoA + CO2 + Nicotinamide adenine dinucleotide - reduced | cytosol | - | cg0199 or cg0355 | - Closed in the default model.
ACBCP: AcetyL_CoA carboxylase | AcetyL_CoA + carboxybiotin-carboxyL_carrier protein -> Holo-[carboxylase] + MalonyL_CoA | cytosol | - | - | - Closed in the default model.
SOL_POOL | 0.12386 AcetyL_CoA + 0.099086 S-AdenosyL L methionine + 0.000887 Biotin + 0.099086 chorismate + 0.074314 Coenzyme A + 0.013872 MalonyL_CoA + 0.79269 Nicotinamide adenine dinucleotide + 0.019817 Nicotinamide adenine dinucleotide - reduced + 0.049543 Nicotinamide adenine dinucleotide phosphate + 0.14863 Nicotinamide adenine dinucleotide phosphate - reduced + 0.099086 Pyridoxal 5'-phosphate + 0.043598 SuccinyL_CoA + 0.024558 Undecaprenyl diphosphate -> soluble_pool | cytosol | - | - | -
PY5PSH: pyridoxal 5'-phosphate synthase | Glyceraldehyde 3-phosphate + L_Glutamine + alpha_D_Ribose 5-phosphate -> L_Glutamate + 3 H2O + H+ + Phosphate + Pyridoxal 5'-phosphate | cytosol | - | cg0898 and cg0899 | -
GLUNATF: glutamate N-acetyltransferase | N2-AcetyL L ornithine + L_Glutamate <-> N-AcetyL L glutamate + Ornithine | cytosol | - | cg1581 | -
ORNC: ornithine cyclase | Ornithine -> Ammonia + L_Proline | cytosol | - | cg1784 | - Closed in the default model.
TDPDSH: dTDP-4_Dehydrorhamnose 3,5-epimerase | dTDP-4 Dehydro-6 Deoxy D glucose -> dTDP-4 Dehydro-6 Deoxy L mannose | cytosol | - | cg0402 | - Closed in the default model.
TRATF: taurine aminotransferase | 2-Oxoglutarate + tau -> 2_Sulfoacetaldehyde + L_Glutamate | cytosol | - | cg2680 or cg0250 | - Closed in the default model.
EX_zn2_e: Zinc exchange | -> Zinc | extracellular space | - | cg0041 or cg1447 | -
5FTHFC: 5-formyltetrahydrofolate cyclo_Ligase | 5-Formyltetrahydrofolate + ATP -> ADP + 5,10_Methylenetetrahydrofolate + Phosphate | cytosol | - | cg1003 | - Closed in the default model.
TMDS2: thymidylate synthase2 | dUMP + H+ + 5,10_Methylenetetrahydrofolate + Nicotinamide adenine dinucleotide phosphate - reduced -> dTMP + Nicotinamide adenine dinucleotide phosphate + 5,6,7,8-Tetrahydrofolate | cytosol | - | cg2162 | -
DNA | 4.4671 ATP + 0.75257 dAMP + 0.87632 dCMP + 0.87632 dGMP + 0.75257 dTMP + 1.2103 H2O -> 4.4671 AMP + DNA + 4.4671 H+ + 4.4671 Diphosphate | cytosol | - | - | -
PPTHpp: Phosphonate hydrogenase | H2O + Phosphonate -> H2 + Phosphate | cytosol | - | cg2700 | - Closed in the default model.
SFRD: sulfite reductase | Oxidized ferredoxin + 3 H2O + Hydrogen sulfide -> 6 Reduced ferredoxin + 6 H+ + Sulfite | cytosol | - | cg3118 | - Closed in the default model.
SO3TRDRD | Adenosine 5'-phosphosulfate + Reduced thioredoxin -> AMP + 2 H+ + Sulfite + Oxidized thioredoxin | cytosol | - | - | -
MI2DH: myo-inositol 2_Dehydrogenase | myo-Inositol + Nicotinamide adenine dinucleotide -> 2-Inosose + H+ + Nicotinamide adenine dinucleotide - reduced | cytosol | - | cg0204 or cg2313 or cg3391 or cg3392 | - Closed in the default model.
MI2DHT: myo-inosose-2 dehydratase | 2-Inosose -> H2O + 3D (3,5/4)-Trihydroxycyclohexane-1,2 Dione | cytosol | - | cg0203 | - Closed in the default model.
THCDH: THcHDO hydrolase | H2O + 3D (3,5/4)-Trihydroxycyclohexane-1,2 Dione -> 5 Deoxy D glucuronate | cytosol | - | cg0202 | - Closed in the default model.
D5GIS: 5_Deoxy-glucuronate isomerase | 5 Deoxy D glucuronate -> 5 Dehydro-2 Deoxy D gluconate | cytosol | - | cg0201 | - Closed in the default model.
D52DGK: 5 Dehydro-2 Deoxygluconokinase | ATP + 5 Dehydro-2 Deoxy D gluconate -> 6-Phospho-5 Dehydro-2 Deoxy D gluconate + ADP | cytosol | - | cg0197 | - Closed in the default model.
ACHACB: O-acetylhomoserine aminocarboxypropyltransferase | O-AcetyL L homoserine + Methanethiol -> Acetate + L_Homocysteine | cytosol | - | cg0755 | - Closed in the default model.
GSNHYDRO: GSNHYDROLASE | Guanosine + H2O -> Guanine + D_Ribose | cytosol | - | cg1294 or cg1295 | -
INPSHE: indoleglycerol phosphate synthetase | 1-(2-Carboxyphenylamino)-1_Deoxy_D_ribulose 5-phosphate -> C'-(3-Indolyl)-glycerol 3-phosphate + CO2 + H2O | cytosol | - | cg3362 | -
AGPSC | Glycerol 3-phosphate + 0.004 cis-hexadec-9-enoyL_[acyL_carrier protein] (n-C16:1) + 0.004 MyristoyL_ACP (n-C14:0ACP) + 0.01 OctadecanoyL_ACP (n-C18:0ACP) + 0.544 cis-octadec-11-enoyL_[acyL_carrier protein] (n-C18:1) + 0.438 PalmitoyL_ACP (n-C16:0ACP) -> 1 Acyl sn glycerol 3 phosphate C1920H3622O700P100 + acyl carrier protein | cytosol | - | - | -
PA | 1 Acyl sn glycerol 3 phosphate C1920H3622O700P100 + 0.004 cis-hexadec-9-enoyL_[acyL_carrier protein] (n-C16:1) + 0.004 MyristoyL_ACP (n-C14:0ACP) + 0.01 OctadecanoyL_ACP (n-C18:0ACP) + 0.544 cis-octadec-11-enoyL_[acyL_carrier protein] (n-C18:1) + 0.438 PalmitoyL_ACP (n-C16:0ACP) -> acyl carrier protein + phosphatidate | cytosol | - | - | -
CDPDAG | CTP + phosphatidate -> CDPdiacylglycerol + Diphosphate | cytosol | - | - | -
APG | CDPdiacylglycerol + Glycerol 3-phosphate -> apg + CMP | cytosol | - | - | -
CLPN | apg -> Cardiolipin + Glycerol + Phosphate | cytosol | - | - | -
PPTHTH: PHOSPHOLIPID_Ass | 1.0585 apg + 0.0065396 Cardiolipin + 0.03083 phosphatidate + 0.060725 pim + 0.039238 pit -> phosph | cytosol | - | - | -
PIT | CDPdiacylglycerol -> pit | cytosol | - | - | -
PIM | pit -> pim | cytosol | - | - | -
FREENTCO: FREEMYCOLICACID_Ass | 0.012 cis-hexadec-9-enoyL_[acyL_carrier protein] (n-C16:1) + 0.007 MyristoyL_ACP (n-C14:0ACP) + 0.009 OctadecanoyL_ACP (n-C18:0ACP) + 0.521 cis-octadec-11-enoyL_[acyL_carrier protein] (n-C18:1) + 0.437 PalmitoyL_ACP (n-C16:0ACP) + 0.014 cis-tetradec-7-enoyL_[acyL_carrier protein] (n-C14:1) -> acyl carrier protein + freemyco | cytosol | - | - | -
IONS | 0.54282 Calcium + 0.54282 Chloride + 0.002624 Co2+ + 0.073913 Cu2+ + 0.70023 Fe2+ + 0.81422 Fe3+ + 20.3556 potassium + 0.90469 magnesium + 0.072104 Mn2+ + 0.033655 nickel + 0.45235 Sulfate + 0.035554 Zinc -> ions | cytosol | - | - | -
RNA | 1.9309 ATP + 0.6972 CTP + 1.0161 GTP + 0.7062 UTP -> 1.243 ADP + 1.8644 H2O + 1.243 H+ + 3.1074 Diphosphate + RNA c | cytosol | - | - | -

Genes: cg3149, cg0762, cg3096, cg2529, cg0849, cg0811, cg0199, cg0355, cg0143, cg0104, cg1581, cg1784, cg0113, cg0114, cg0115, cg3323, cg0423, cg0476, cg0791, cg2543, cg0898, cg0899, cg0402, cg2680, cg0250, cg0041, cg1447, cg1003, cg2162, cg2700, cg3118, cg0197, cg0201, cg0204, cg2313, cg3391, cg3392, cg0203, cg0202, cg0755, cg1294, cg1295, cg3219, cg3182, cg3186, cg2117, cg3362